Generated by homology with MetaCyc database (JunGeng/Microbiota-D3): photosynthetic 3-hydroxybutanoate biosynthesis (engineered)
Organism: Lactobacillus ultunensis DSM 16047
3 reactions and 3 genes.

- 2-phospho-D-glycerate <-> phosphoenolpyruvate + H2O in the system. enolase;phosphoglycerate enolase;phosphopyruvate hydratase (EC 4.2.1.11), encoded by WP_007125467.1.
- ADP + phosphoenolpyruvate + H+ -> ATP + pyruvate in the system. pyruvate kinase (EC 2.7.1.40), encoded by WP_007125532.1.
- CoA + NAD+ + pyruvate -> acetyl-CoA + CO2 + NADH in the system. pyruvate dehydrogenase, encoded by WP_007125668.1.

Genes: WP_007125467.1, WP_007125668.1, WP_007125532.1